Butanoate metabolism in Clostridioides difficile R20291
Subsystem of Clostridium_difficile_R20291_SEED_model (csbl/Jenior_CdifficileGENRE_2021), a genome-scale metabolic model of Clostridioides difficile R20291. It holds 6 reactions and 8 genes.
The model file names no subsystems; reactions are grouped by the subsystem or pathway that their identifiers have in BiGG, VMH, KEGG or MetaCyc, so a group may be only a fragment of its pathway.

1. 4 hydroxybutanoyl CoA hydro lyase, EC 4.2.1.120
   4-Hydroxybutyryl-CoA <-> H2O + 3-Butenoyl-CoA  (cytosol_0)
   Genes: 645463.3.peg.2378

2. Vinylacetyl-CoA delta3-delta2-isomerase, EC 5.3.3.3
   3-Butenoyl-CoA <-> Crotonyl-CoA  (cytosol_0)
   Genes: 645463.3.peg.2378

3. Acetoin racemase, EC 5.1.2.4
   ACTN <-> (S)-Acetoin  (cytosol_0)
   Genes: 645463.3.peg.3114 or 645463.3.peg.2356 or 645463.3.peg.2621

4. 4-Hydroxybutanoate:NAD+ oxidoreductase, EC 1.1.1.61, 1.2.1.16
   NAD + 4-Hydroxybutanoate <-> NADH + H+ + 4-Oxobutanoate  (cytosol_0)
   Genes: 645463.3.peg.2375

5. Acetoacetate:CoA ligase (AMP-forming), EC 6.2.1.16
   ATP + CoA + Acetoacetate -> PPi + AMP + H+ + Acetoacetyl-CoA  (cytosol_0)
   Genes: unknown gene and 645463.3.peg.2969

6. ATP butanoate 1 phosphotransferase, EC 2.7.2.7
   ATP + Butyrate <-> ADP + Butanoylphosphate  (cytosol_0)
   Genes: 645463.3.peg.2416 or 645463.3.peg.126

Genes: 645463.3.peg.2378, 645463.3.peg.3114, 645463.3.peg.2356, 645463.3.peg.2621, 645463.3.peg.2375, 645463.3.peg.2969, 645463.3.peg.2416, 645463.3.peg.126